Biotin metabolism in Yersinia enterocolitica subsp palearctica 105 5Rr
Subsystem of AGORA2 Yersinia enterocolitica subsp palearctica 105 5Rr, a genome-scale metabolic model of Yersinia enterocolitica subsp palearctica 105 5Rr, version 2.01. It holds 19 reactions and 12 genes.

reaction | equation | compartment | EC | gene rule | PMID
AOXSr: 8-amino-7-oxononanoate synthase | L-alanine + H+ + Pimeloyl-CoA <=> 8-Amino-7-oxononanoate + CO2 + CoA | cytosol | 2.3.1.47 | - | -
AMAOTr: adenosylmethionine-8-amino-7-oxononanoate transaminase | 8-Amino-7-oxononanoate + S-Adenosyl-L-methionine <=> S-Adenosyl-4-methylthio-2-oxobutanoate + 7,8-Diaminononanoate | cytosol | 2.6.1.62 | 994476.3.1460.peg | -
DBTS: dethiobiotin synthase | ATP + CO2 + 7,8-Diaminononanoate => ADP + Dethiobiotin + 3 H+ + phosphate | cytosol | 6.3.3.3 | 994476.3.1464.peg or 994476.3.2345.peg | -
BTS4: Biotin synthase | S-Adenosyl-L-methionine + Dethiobiotin + Sulfur => Biotin + 5-Deoxyadenosine + H+ + L-methionine | cytosol | 2.8.1.6 | 994476.3.1461.peg | -
BAAH: Biotin-amide amidohydrolase | Biotin amide + H2O <=> Biotin + Ammonium | cytosol | - | YE105_RS00615 or WP_005181036.1 | -
BSORx: Biotin sulfoxide reductase | d-biotin d-sulfoxide + H+ + NADH => Biotin + H2O + NAD+ | cytosol | 1.-.-.- | YE105_RS04895 | -
BSORy: Biotin sulfoxide reductase | d-biotin d-sulfoxide + H+ + NADPH => Biotin + H2O + NADP+ | cytosol | 1.-.-.- | YE105_RS04895 | -
BTNCLi: biotin-carboxyl-carrier-protein:carbon-dioxide ligase (ADP-forming) | Holocarboxylase (biotin covalent bound to Lys residue of apoC) + ATP + Bicarbonate => ADP + Carboxybiotin-carboxyl-carrier protein + H+ + phosphate | cytosol | - | (YE105_RS18480 and unknown gene and YE105_RS01485 and YE105_RS18485) or WP_013649472.1 | -
BTND1: Biotinidase (Biotin) | Biocytin + H2O => Biotin + L-lysine | cytosol | 3.5.1.12 | YE105_RS00615 or WP_005181036.1 | -
MALCOAMT: Malonyl-CoA methyltransferase BioC | S-Adenosyl-L-methionine + Malonyl-CoA => S-Adenosyl-L-homocysteine + Malonyl-CoA methyl ester | cytosol | 2.1.1.197 | - | -
MALCOACD: Malonyl-CoA condensation catalyzed by FabH | H+ + Malonyl-[acyl-carrier protein] + Malonyl-CoA methyl ester => 3-ketoglutaryl-ACP methyl ester + CO2 + CoA | cytosol | - | - | -
3OAACPR1: 3-ketoacyl-ACP-reductase (FabG) | 3-ketoglutaryl-ACP methyl ester + H+ + NADPH => 3-hydroxyglutaryl-ACP methyl ester + NADP+ | cytosol | - | - | -
3HACPR1: 3-hydroxyacyl-ACP-dehydratase (FabZ) | 3-hydroxyglutaryl-ACP methyl ester => Enoylglutaryl-ACP methyl ester + H2O | cytosol | - | - | -
EACPR1: Enoyl-ACP-reductase (FabI) | Enoylglutaryl-ACP methyl ester + H+ + NADPH => Glutaryl-ACP methyl ester + NADP+ | cytosol | - | - | -
GACPCD: Glutaryl-ACP condensation catalyzed by FabB or FabF | Glutaryl-ACP methyl ester + H+ + Malonyl-[acyl-carrier protein] => 3-ketopimeloyl-ACP methyl ester + acyl carrier protein + CO2 | cytosol | - | - | -
3OAACPR2: 3-ketoacyl-ACP-reductase (FabG) | 3-ketopimeloyl-ACP methyl ester + H+ + NADPH => 3-hydroxypimeloyl-ACP methyl ester + NADP+ | cytosol | - | - | -
3HACPR2: 3-hydroxyacyl-ACP-dehydratase (FabZ) | 3-hydroxypimeloyl-ACP methyl ester => Enoylpimeloyl-ACP methyl ester + H2O | cytosol | - | - | -
EACPR2: Enoyl-ACP-reductase (FabI) | Enoylpimeloyl-ACP methyl ester + H+ + NADPH => NADP+ + Pimeloyl-ACP methyl ester | cytosol | - | - | -
PMACPME: Cleavage of ester from pimeloyl-ACP methyl ester (BioH) | H2O + Pimeloyl-ACP methyl ester => H+ + methanol + Pimeloyl-ACP | cytosol | 3.1.1.85 | 994476.3.4042_4.peg | -

Genes: 994476.3.1460.peg, YE105_RS00615, WP_005181036.1, YE105_RS04895, YE105_RS18480, YE105_RS01485, YE105_RS18485, WP_013649472.1, 994476.3.1461.peg, 994476.3.1464.peg, 994476.3.2345.peg, 994476.3.4042_4.peg